A KEGG organism pathway
Organism: Rhizobium lusitanum (Prokaryotes > Bacteria > Alphaproteobacteria > Rhizobium) (part 2 of 2)
Genes are placed on KEGG's reference pathway by orthology. The organism may not use every step.

[Further reactions]
  D-Fructose 6-phosphate <=> D-Erythrose 4-phosphate. D-Fructose 6-phosphate + Orthophosphate <=> Acetyl phosphate + D-Erythrose 4-phosphate + H2O (R00761, EC 4.1.2.22). Catalysed by xylulose-5-phosphate/fructose-6-phosphate phosphoketolase: HB780_00575.
  D-Fructose 6-phosphate <=> D-Fructose 1,6-bisphosphate. Diphosphate + D-Fructose 6-phosphate <=> Orthophosphate + D-Fructose 1,6-bisphosphate (R00764, EC 2.7.1.90). Catalysed by diphosphate-dependent phosphofructokinase: HB780_18100.
  D-Ribose 5-phosphate <=> 5-Phospho-alpha-D-ribose 1-diphosphate. ATP + D-Ribose 5-phosphate <=> AMP + 5-Phospho-alpha-D-ribose 1-diphosphate (R01049, EC 2.7.6.1). Catalysed by ribose-phosphate pyrophosphokinase: HB780_19035.
  D-Lysine <=> 6-Amino-2-oxohexanoate. D-Lysine + 2-Oxo acid <=> 6-Amino-2-oxohexanoate + D-Amino acid (R02851, EC 2.6.1.21). Catalysed by D-alanine transaminase: HB780_10615, HB780_15465.
  L-Serine <=> O-Acetyl-L-serine. L-Serine + Acetyl-CoA <=> O-Acetyl-L-serine + CoA (R00586, EC 2.3.1.30). Catalysed by serine O-acetyltransferase: cysE (HB780_13285), cysE (HB780_15215), cysE (HB780_22050).
  Hydrogen sulfide + O-Acetyl-L-serine <=> Acetate + L-Cysteine. O-Acetyl-L-serine + Hydrogen sulfide <=> L-Cysteine + Acetate (R00897, EC 2.5.1.47). Catalysed by cysteine synthase: HB780_07415, HB780_14785, cysK (HB780_27750).
  L-Serine <=> 5,10-Methylenetetrahydromethanopterin. L-Serine + 5,6,7,8-Tetrahydromethanopterin <=> 5,10-Methylenetetrahydromethanopterin + Glycine + H2O (R09099, EC 2.1.2.1). Catalysed by glycine hydroxymethyltransferase: HB780_32215.
  2-Phospho-D-glycerate <=> 3-Phospho-D-glycerate (R01518, EC 5.4.2.11). Catalysed by 2,3-bisphosphoglycerate-dependent phosphoglycerate mutase: HB780_00325, HB780_05705, HB780_26845.
  alpha-D-Glucose 6-phosphate <=> beta-D-Fructose 6-phosphate (R02740, EC 5.3.1.9). Catalysed by glucose-6-phosphate isomerase: pgi.
  Homogentisate <=> 4-Maleylacetoacetate. Homogentisate + Oxygen <=> 4-Maleylacetoacetate (R02519, EC 1.13.11.5). Catalysed by homogentisate 1,2-dioxygenase: HB780_11190.
  4-Maleylacetoacetate <=> 4-Fumarylacetoacetate (R03181, EC 5.2.1.2). Catalysed by maleylacetoacetate isomerase: maiA (HB780_11180).
  3-Fumarylpyruvate <=> Fumarate + Pyruvate. 3-Fumarylpyruvate + H2O <=> Fumarate + Pyruvate (R01085, EC 3.7.1.20). Catalysed by fumarylpyruvate hydrolase: HB780_17145.
  3,4-Dihydroxybenzoate <=> 3-Carboxy-cis,cis-muconate. 3,4-Dihydroxybenzoate + Oxygen <=> 3-Carboxy-cis,cis-muconate (R01631, EC 1.13.11.3). Catalysed by protocatechuate 3,4-dioxygenase, alpha subunit: pcaG (HB780_05335); protocatechuate 3,4-dioxygenase, beta subunit: pcaH (HB780_05340).
  Formate <=> CO2. Formate + NAD+ <=> H+ + CO2 + NADH (R00519, EC 1.17.1.9). Catalysed by formate dehydrogenase major subunit: fdhF (HB780_23600); formate dehydrogenase iron-sulfur subunit: HB780_23605; formate dehydrogenase subunit delta: HB780_23590; formate dehydrogenase subunit gamma: HB780_23610.
  4-Hydroxybenzoate <=> 3,4-Dihydroxybenzoate. 4-Hydroxybenzoate + Oxygen + NADPH + H+ <=> 3,4-Dihydroxybenzoate + NADP+ + H2O (R01298, EC 1.14.13.2). Catalysed by p-hydroxybenzoate 3-monooxygenase: pobA (HB780_05360).
  2,3-Dihydroxytoluene <=> 2-Hydroxy-6-keto-2,4-heptadienoate. 2,3-Dihydroxytoluene + Oxygen <=> 2-Hydroxy-6-keto-2,4-heptadienoate (R04089, EC 1.13.11.2). Catalysed by catechol 2,3-dioxygenase: HB780_31075.
  6-Hydroxynicotinate <=> 6-Oxo-1,4,5,6-tetrahydronicotinate. 6-Hydroxynicotinate + Reduced ferredoxin <=> 6-Oxo-1,4,5,6-tetrahydronicotinate + Oxidized ferredoxin (R03164, EC 1.3.7.1). Catalysed by 6-hydroxynicotinate reductase: HB780_10950.
  Formaldehyde <=> Formate. Formaldehyde + NAD+ + H2O <=> Formate + NADH + H+ (R00604, EC 1.2.1.46). Catalysed by glutathione-independent formaldehyde dehydrogenase: fdhA (HB780_12280).
  S-(Hydroxymethyl)glutathione <=> S-Formylglutathione. S-(Hydroxymethyl)glutathione + NAD+ <=> S-Formylglutathione + NADH + H+ (R06983, EC 1.1.1.284). Catalysed by S-(hydroxymethyl)glutathione dehydrogenase / alcohol dehydrogenase: HB780_16190.
  S-Formylglutathione <=> Formate. S-Formylglutathione + H2O <=> Formate + Glutathione (R00527, EC 3.1.2.12). Catalysed by S-formylglutathione hydrolase: fghA (HB780_16200).
  Methylamine <=> N-Methyl-L-glutamate. Methylamine + L-Glutamate <=> Ammonia + N-Methyl-L-glutamate (R01586, EC 2.1.1.21). Catalysed by methylamine---glutamate N-methyltransferase subunit A: HB780_09425; methylamine---glutamate N-methyltransferase subunit B: HB780_09420; methylamine---glutamate N-methyltransferase subunit C: HB780_09415.
  N-Methyl-L-glutamate <=> Formaldehyde. N-Methyl-L-glutamate + Acceptor + H2O <=> L-Glutamate + Formaldehyde + Reduced acceptor (R00609, EC 1.5.99.5). Catalysed by methylglutamate dehydrogenase subunit A: HB780_09440, HB780_20325; methylglutamate dehydrogenase subunit B: HB780_09445, HB780_20320; methylglutamate dehydrogenase subunit C: HB780_09450, HB780_20315; methylglutamate dehydrogenase subunit D: HB780_09455, HB780_20310.
  D-Gluconic acid <=> 6-Phospho-D-gluconate. ATP + D-Gluconic acid <=> ADP + 6-Phospho-D-gluconate (R01737, EC 2.7.1.12). Catalysed by gluconokinase: HB780_29400.
  D-Gluconic acid <=> 2-Keto-D-gluconic acid. D-Gluconic acid + FAD <=> 2-Keto-D-gluconic acid + FADH2 (R01741, EC 1.1.99.3). Catalysed by gluconate 2-dehydrogenase (acceptor) , cytochrome c subunit: HB780_12160.
  L-Aspartate 4-semialdehyde <=> (2S,4S)-4-Hydroxy-2,3,4,5-tetrahydrodipicolinate. L-Aspartate 4-semialdehyde + Pyruvate <=> (2S,4S)-4-Hydroxy-2,3,4,5-tetrahydrodipicolinate + H2O (R10147, EC 4.3.3.7). Catalysed by 4-hydroxy-tetrahydrodipicolinate synthase: HB780_03815, HB780_04040, HB780_04370, dapA (HB780_04925), HB780_08340, HB780_11530, HB780_12125, dapA (HB780_14375), HB780_22120, HB780_31570.
  L-2,4-Diaminobutanoate <=> 1,3-Diaminopropane. L-2,4-Diaminobutanoate <=> 1,3-Diaminopropane + CO2 (R07650, EC 4.1.1.86). Catalysed by L-2,4-diaminobutyrate decarboxylase: HB780_12225.
  2-Oxohept-3-enedioate <=> 2,4-Dihydroxyhept-2-enedioate. 2-Oxohept-3-enedioate + H2O <=> 2,4-Dihydroxyhept-2-enedioate (R04132, EC 4.2.1.-). Catalysed by 2-oxo-hept-3-ene-1,7-dioate hydratase: hpaH (HB780_12625).
  3-Hydroxypimeloyl-CoA <=> 3-Oxopimeloyl-CoA. 3-Hydroxypimeloyl-CoA + NAD+ <=> 3-Oxopimeloyl-CoA + NADH + H+ (R05305, EC 1.1.1.35). Catalysed by 3-hydroxyacyl-CoA dehydrogenase / enoyl-CoA hydratase / 3-hydroxybutyryl-CoA epimerase: HB780_28760.
  Xanthine <=> Urate. Xanthine + NAD+ + H2O <=> Urate + NADH + H+ (R02103, EC 1.17.1.4). Catalysed by xanthine dehydrogenase YagR molybdenum-binding subunit: HB780_00485; xanthine dehydrogenase YagS FAD-binding subunit: HB780_00490, HB780_10350; xanthine dehydrogenase small subunit: xdhA (HB780_19575); xanthine dehydrogenase large subunit: xdhB (HB780_19580); xanthine dehydrogenase YagT iron-sulfur-binding subunit: HB780_00495, HB780_10345.
  5-Hydroxyisourate <=> 5-Hydroxy-2-oxo-4-ureido-2,5-dihydro-1H-imidazole-5-carboxylate. 5-Hydroxyisourate + H2O <=> 5-Hydroxy-2-oxo-4-ureido-2,5-dihydro-1H-imidazole-5-carboxylate (R06601, EC 3.5.2.17). Catalysed by 5-hydroxyisourate hydrolase: uraH (HB780_19625).
  (S)-Allantoin <=> Allantoate. (S)-Allantoin + H2O <=> Allantoate (R02425, EC 3.5.2.5). Catalysed by allantoinase: HB780_27915; allantoinase: puuE (HB780_19645).
  Urea <=> HCO3- + Ammonia. Urea + 2 H2O <=> HCO3- + 2 Ammonia (R13420, EC 3.5.1.5). Catalysed by urease subunit alpha: ureC (HB780_20205); urease subunit beta: HB780_20215; urease subunit gamma: HB780_20225.
  Ammonia <=> L-Glutamine. ATP + L-Glutamate + Ammonia <=> ADP + Orthophosphate + L-Glutamine (R00253, EC 6.3.1.2). Catalysed by glutamine synthetase: glnT (HB780_09410), glnA (HB780_15685), HB780_18210, HB780_28695, HB780_29245, HB780_31380.
  (S)-Ureidoglycine <=> (S)-Ureidoglycolate. (S)-Ureidoglycine + H2O <=> (S)-Ureidoglycolate + Ammonia (R05554, EC 3.5.3.26). Catalysed by (S)-ureidoglycine aminohydrolase: HB780_12050.
  (S)-Allantoin <=> (R)(-)-Allantoin (R03925, EC 5.1.99.3). Catalysed by allantoin racemase: HB780_07360.
  Urate <=> 5-Hydroxyisourate. Urate + NADH + H+ + Oxygen <=> 5-Hydroxyisourate + NAD+ + H2O (R09514, EC 1.14.13.113). Catalysed by FAD-dependent urate hydroxylase: HB780_11965.
  Acrylic acid <=> Acrylamide. Acrylic acid + Ammonia <=> Acrylamide + H2O (R05551, EC 3.5.1.4). Catalysed by amidase: HB780_08185, HB780_10890, HB780_12000.
  Acrylamide <=> Acrylonitrile. Acrylamide <=> Acrylonitrile + H2O (R05379, EC 4.2.1.84). Catalysed by nitrile hydratase subunit alpha: nthA (HB780_17635); nitrile hydratase subunit beta: nthB (HB780_17630).
  3'-Phosphoadenylyl sulfate <=> Adenylyl sulfate. 3'-Phosphoadenylyl sulfate + H2O <=> Adenylyl sulfate + Orthophosphate (R00508, EC 3.1.3.7). Catalysed by 3'(2'), 5'-bisphosphate nucleotidase: cysQ (HB780_20330).
  O-Succinyl-L-homoserine + Hydrogen sulfide <=> L-Homocysteine + Succinate (R01288, EC 2.5.1.-). Catalysed by O-succinylhomoserine sulfhydrylase: HB780_28610.
  Thiosulfate <=> Sulfite. Thiosulfate + Cyanide ion <=> Sulfite + Thiocyanate (R01931, EC 2.8.1.1). Catalysed by thiosulfate/3-mercaptopyruvate sulfurtransferase: sseA (HB780_14775).
  Parapyruvate <=> Pyruvate. Parapyruvate <=> 2 Pyruvate (R00008, EC 4.1.3.17). Catalysed by 4-hydroxy-4-methyl-2-oxoglutarate aldolase: HB780_03625, HB780_17730.
  D-Glucose 1-phosphate <=> UDP-glucose. UTP + D-Glucose 1-phosphate <=> Diphosphate + UDP-glucose (R00289, EC 2.7.7.9). Catalysed by UTP--glucose-1-phosphate uridylyltransferase: HB780_05060, galU (HB780_21660).
  UDP-glucose <=> UDP-glucuronate. UDP-glucose + H2O + 2 NAD+ <=> UDP-glucuronate + 2 NADH + 2 H+ (R00286, EC 1.1.1.22). Catalysed by UDPglucose 6-dehydrogenase: HB780_20415.
  4-Carboxy-4-hydroxy-2-oxoadipate <=> Pyruvate + Oxaloacetate. 4-Carboxy-4-hydroxy-2-oxoadipate <=> Oxaloacetate + Pyruvate (R00350, EC 4.1.3.17). Catalysed by 4-hydroxy-4-methyl-2-oxoglutarate aldolase: HB780_03625, HB780_17730.
  O-Phospho-L-serine <=> L-Serine. O-Phospho-L-serine + H2O <=> L-Serine + Orthophosphate (R00582, EC 3.1.3.3). Catalysed by phosphoserine phosphatase: serB (HB780_17685).
  L-Methionine <=> S-Methyl-L-methionine. S-Adenosyl-L-methionine + L-Methionine <=> S-Adenosyl-L-homocysteine + S-Methyl-L-methionine (R00649, EC 2.1.1.12). Catalysed by methionine S-methyltransferase: HB780_03030.
  Ethanol <=> Acetaldehyde. Ethanol + NADP+ <=> Acetaldehyde + NADPH + H+ (R00746, EC 1.1.1.2). Catalysed by alcohol dehydrogenase (NADP+): HB780_17555, HB780_22940.
  Ethanol <=> Acetaldehyde. Ethanol + NAD+ <=> Acetaldehyde + NADH + H+ (R00754, EC 1.1.1.1). Catalysed by alcohol dehydrogenase: HB780_17195, HB780_30905; S-(hydroxymethyl)glutathione dehydrogenase / alcohol dehydrogenase: HB780_16190.
  D-Fructose 1-phosphate <=> Glycerone phosphate. D-Fructose 1-phosphate <=> Glycerone phosphate + D-Glyceraldehyde (R02568, EC 4.1.2.13). Catalysed by fructose-bisphosphate aldolase, class I: HB780_21300; fructose-bisphosphate aldolase, class II: HB780_03555.
  alpha-D-Glucose <=> beta-D-Glucose (R01602, EC 5.1.3.3). Catalysed by aldose 1-epimerase: HB780_24975.
  D-Glucono-1,5-lactone <=> D-Gluconic acid. D-Glucono-1,5-lactone + H2O <=> D-Gluconic acid (R01519, EC 3.1.1.17). Catalysed by gluconolactonase: HB780_04670, HB780_09195, HB780_28840.
  beta-D-Glucose <=> beta-D-Glucose 6-phosphate. ATP + beta-D-Glucose <=> ADP + beta-D-Glucose 6-phosphate (R01600, EC 2.7.1.2). Catalysed by glucokinase: HB780_26860; glucokinase: HB780_04810.
  beta-D-Glucose <=> beta-D-Glucose 6-phosphate. Polyphosphate + beta-D-Glucose <=> Polyphosphate + beta-D-Glucose 6-phosphate (R02187, EC 2.7.1.63). Catalysed by polyphosphate glucokinase: HB780_12990.
  alpha-D-Glucose <=> alpha-D-Glucose 6-phosphate. ATP + alpha-D-Glucose <=> ADP + alpha-D-Glucose 6-phosphate (R01786, EC 2.7.1.2). Catalysed by glucokinase: HB780_26860; glucokinase: HB780_04810.
  alpha-D-Glucose <=> alpha-D-Glucose 6-phosphate. Polyphosphate + alpha-D-Glucose <=> Polyphosphate + alpha-D-Glucose 6-phosphate (R02189, EC 2.7.1.63). Catalysed by polyphosphate glucokinase: HB780_12990.
  D-Glucose 1-phosphate <=> alpha-D-Glucose 6-phosphate (R00959, EC 5.4.2.2). Catalysed by phosphoglucomutase: HB780_21905.
  Butanal <=> Butanoyl-CoA. Butanal + CoA + NAD+ <=> Butanoyl-CoA + NADH + H+ (R01172, EC 1.2.1.10). Catalysed by acetaldehyde dehydrogenase: HB780_13250.
  myo-Inositol <=> 2,4,6/3,5-Pentahydroxycyclohexanone. myo-Inositol + NAD+ <=> 2,4,6/3,5-Pentahydroxycyclohexanone + NADH + H+ (R01183, EC 1.1.1.18). Catalysed by myo-inositol 2-dehydrogenase / D-chiro-inositol 1-dehydrogenase: iolG (HB780_13440), iolG (HB780_19765).
  2,4,6/3,5-Pentahydroxycyclohexanone <=> 3D-3,5/4-Trihydroxycyclohexane-1,2-dione. 2,4,6/3,5-Pentahydroxycyclohexanone <=> 3D-3,5/4-Trihydroxycyclohexane-1,2-dione + H2O (R02782, EC 4.2.1.44). Catalysed by inosose dehydratase: HB780_22245, iolE (HB780_31480).
  3D-3,5/4-Trihydroxycyclohexane-1,2-dione <=> 5-Deoxy-D-glucuronate. 3D-3,5/4-Trihydroxycyclohexane-1,2-dione + H2O <=> 5-Deoxy-D-glucuronate (R08603, EC 3.7.1.22). Catalysed by 3D-(3,5/4)-trihydroxycyclohexane-1,2-dione acylhydrolase (decyclizing): iolD (HB780_31485).
  5-Deoxy-D-glucuronate <=> 2-Deoxy-5-keto-D-gluconic acid (R08503, EC 5.3.1.30). Catalysed by 5-deoxy-glucuronate isomerase: iolB (HB780_31475).
  2-Deoxy-5-keto-D-gluconic acid <=> 2-Deoxy-5-keto-D-gluconic acid 6-phosphate. 2-Deoxy-5-keto-D-gluconic acid + ATP <=> 2-Deoxy-5-keto-D-gluconic acid 6-phosphate + ADP (R05661, EC 2.7.1.92). Catalysed by 5-dehydro-2-deoxygluconokinase: iolC (HB780_31490).
  Pyridoxine <=> Pyridoxal. Pyridoxine + NADP+ <=> Pyridoxal + NADPH + H+ (R01708, EC 1.1.1.65). Catalysed by pyridoxine 4-dehydrogenase: HB780_27800, HB780_28415.
  Pyridoxamine <=> Pyridoxal. Pyridoxamine + H2O + Oxygen <=> Pyridoxal + Ammonia + Hydrogen peroxide (R01710, EC 1.4.3.5). Catalysed by pyridoxamine 5'-phosphate oxidase: pdxH (HB780_30245).
  Pyridoxine <=> Pyridoxal. Pyridoxine + Oxygen <=> Pyridoxal + Hydrogen peroxide (R01711, EC 1.4.3.5). Catalysed by pyridoxamine 5'-phosphate oxidase: pdxH.
  L-Homoserine <=> O-Phospho-L-homoserine. ATP + L-Homoserine <=> ADP + O-Phospho-L-homoserine (R01771, EC 2.7.1.39). Catalysed by homoserine kinase type II: HB780_30325.
  O-Phospho-L-homoserine <=> L-Threonine. O-Phospho-L-homoserine + H2O <=> L-Threonine + Orthophosphate (R01466, EC 4.2.3.1). Catalysed by threonine synthase: HB780_30410.
  L-Threonine <=> Glycine. L-Threonine <=> Glycine + Acetaldehyde (R00751, EC 4.1.2.48). Catalysed by threonine aldolase: HB780_21700.
  L-Homoserine <=> L-Aspartate 4-semialdehyde. L-Homoserine + NAD+ <=> L-Aspartate 4-semialdehyde + NADH + H+ (R01773, EC 1.1.1.3). Catalysed by homoserine dehydrogenase: HB780_15090.
  L-Homoserine <=> L-Aspartate 4-semialdehyde. L-Homoserine + NADP+ <=> L-Aspartate 4-semialdehyde + NADPH + H+ (R01775, EC 1.1.1.3). Catalysed by homoserine dehydrogenase: HB780_15090.
  L-Homoserine <=> O-Succinyl-L-homoserine. Succinyl-CoA + L-Homoserine <=> CoA + O-Succinyl-L-homoserine (R01777, EC 2.3.1.46). Catalysed by homoserine O-succinyltransferase/O-acetyltransferase: HB780_24965.
  L-Rhamnose <=> L-Rhamnulose (R02437, EC 5.3.1.14). Catalysed by L-rhamnose isomerase / sugar isomerase: rhaI (HB780_08765).
  2,4-Diketo-3-deoxy-L-fuconate <=> (S)-Lactate. 2,4-Diketo-3-deoxy-L-fuconate + H2O <=> (S)-Lactate + Pyruvate (R10691, EC 3.7.1.26). Catalysed by 2,4-didehydro-3-deoxy-L-rhamnonate hydrolase: HB780_25905.
  D-Mannonate <=> D-Fructuronate. D-Mannonate + NAD+ <=> D-Fructuronate + NADH + H+ (R02454, EC 1.1.1.57). Catalysed by fructuronate reductase: HB780_08030.
  Trimethylamine N-oxide <=> Dimethylamine. Trimethylamine N-oxide <=> Dimethylamine + Formaldehyde (R02512, EC 4.1.2.32). Catalysed by trimethylamine-oxide aldolase: HB780_09365.
  epsilon-Caprolactone <=> 6-Hydroxyhexanoic acid. epsilon-Caprolactone + H2O <=> 6-Hydroxyhexanoic acid (R03751, EC 3.1.1.17). Catalysed by gluconolactonase: HB780_04670, HB780_09195, HB780_28840.
  4-Hydroxyphenylacetate <=> 3,4-Dihydroxyphenylacetate. 4-Hydroxyphenylacetate + Oxygen + NADH + H+ <=> 3,4-Dihydroxyphenylacetate + NAD+ + H2O (R02698, EC 1.14.14.9). Catalysed by 4-hydroxyphenylacetate 3-monooxygenase: HB780_12585.
  N-Succinyl-LL-2,6-diaminoheptanedioate <=> LL-2,6-Diaminoheptanedioate. N-Succinyl-LL-2,6-diaminoheptanedioate + H2O <=> Succinate + LL-2,6-Diaminoheptanedioate (R02734, EC 3.5.1.18). Catalysed by succinyl-diaminopimelate desuccinylase: HB780_11015, dapE (HB780_28265).
  LL-2,6-Diaminoheptanedioate <=> meso-2,6-Diaminoheptanedioate (R02735, EC 5.1.1.7). Catalysed by diaminopimelate epimerase: HB780_24120.
  meso-2,6-Diaminoheptanedioate <=> L-Lysine. meso-2,6-Diaminoheptanedioate <=> L-Lysine + CO2 (R00451, EC 4.1.1.20). Catalysed by diaminopimelate decarboxylase: HB780_03025, lysA (HB780_11130), HB780_12790, lysA (HB780_23295).
  L-Fuculose 1-phosphate <=> (S)-Lactaldehyde + Glycerone phosphate. L-Fuculose 1-phosphate <=> Glycerone phosphate + (S)-Lactaldehyde (R02262, EC 4.1.2.17). Catalysed by L-fuculose-phosphate aldolase: HB780_02100.
  2-Carboxy-2,5-dihydro-5-oxofuran-2-acetate <=> 3-Carboxy-cis,cis-muconate (R03307, EC 5.5.1.2). Catalysed by 3-carboxy-cis,cis-muconate cycloisomerase: HB780_05330.
  2-Carboxy-2,5-dihydro-5-oxofuran-2-acetate <=> 2-Oxo-2,3-dihydrofuran-5-acetate. 2-Carboxy-2,5-dihydro-5-oxofuran-2-acetate <=> 2-Oxo-2,3-dihydrofuran-5-acetate + CO2 (R03470, EC 4.1.1.44). Catalysed by 4-carboxymuconolactone decarboxylase: HB780_03425, pcaC (HB780_05345), HB780_07610, HB780_22970.
  D-Allose 6-phosphate <=> D-Allulose 6-phosphate (R09030, EC 5.3.1.6). Catalysed by ribose 5-phosphate isomerase B: rpiB.
  (2E)-5-Methylhexa-2,4-dienoyl-CoA <=> 3-Hydroxy-5-methylhex-4-enoyl-CoA. (2E)-5-Methylhexa-2,4-dienoyl-CoA + H2O <=> 3-Hydroxy-5-methylhex-4-enoyl-CoA (R08093, EC 4.2.1.17). Catalysed by enoyl-CoA hydratase: HB780_27945; 3-hydroxyacyl-CoA dehydrogenase / enoyl-CoA hydratase / 3-hydroxybutyryl-CoA epimerase: HB780_28760.
  3-Hydroxy-5-methylhex-4-enoyl-CoA <=> 5-Methyl-3-oxo-4-hexenoyl-CoA. 3-Hydroxy-5-methylhex-4-enoyl-CoA + NAD+ <=> 5-Methyl-3-oxo-4-hexenoyl-CoA + NADH + H+ (R08094, EC 1.1.1.35). Catalysed by 3-hydroxyacyl-CoA dehydrogenase / enoyl-CoA hydratase / 3-hydroxybutyryl-CoA epimerase: HB780_28760.
  O-Phospho-L-serine <=> 3-Phosphonooxypyruvate. O-Phospho-L-serine + 2-Oxoglutarate <=> 3-Phosphonooxypyruvate + L-Glutamate (R04173, EC 2.6.1.52). Catalysed by phosphoserine aminotransferase: HB780_02660, HB780_21050.
  2,3,4,5-Tetrahydrodipicolinate <=> (2S,4S)-4-Hydroxy-2,3,4,5-tetrahydrodipicolinate. 2,3,4,5-Tetrahydrodipicolinate + NAD+ + H2O <=> (2S,4S)-4-Hydroxy-2,3,4,5-tetrahydrodipicolinate + NADH + H+ (R04198, EC 1.17.1.8). Catalysed by 4-hydroxy-tetrahydrodipicolinate reductase: HB780_26850.
  2,3,4,5-Tetrahydrodipicolinate <=> (2S,4S)-4-Hydroxy-2,3,4,5-tetrahydrodipicolinate. 2,3,4,5-Tetrahydrodipicolinate + NADP+ + H2O <=> (2S,4S)-4-Hydroxy-2,3,4,5-tetrahydrodipicolinate + NADPH + H+ (R04199, EC 1.17.1.8). Catalysed by 4-hydroxy-tetrahydrodipicolinate reductase: HB780_26850.
  2-Pyrone-4,6-dicarboxylate <=> (1E)-4-Oxobut-1-ene-1,2,4-tricarboxylate. 2-Pyrone-4,6-dicarboxylate + H2O <=> (1E)-4-Oxobut-1-ene-1,2,4-tricarboxylate (R04277, EC 3.1.1.57). Catalysed by 2-pyrone-4,6-dicarboxylate lactonase: HB780_11945.
  2,3,4,5-Tetrahydrodipicolinate <=> N-Succinyl-2-L-amino-6-oxoheptanedioate. Succinyl-CoA + 2,3,4,5-Tetrahydrodipicolinate + H2O <=> CoA + N-Succinyl-2-L-amino-6-oxoheptanedioate (R04365, EC 2.3.1.117). Catalysed by 2,3,4,5-tetrahydropyridine-2,6-dicarboxylate N-succinyltransferase: dapD (HB780_28270).
  N-Succinyl-LL-2,6-diaminoheptanedioate <=> N-Succinyl-2-L-amino-6-oxoheptanedioate. N-Succinyl-LL-2,6-diaminoheptanedioate + 2-Oxoglutarate <=> N-Succinyl-2-L-amino-6-oxoheptanedioate + L-Glutamate (R04475, EC 2.6.1.17). Catalysed by acetylornithine/N-succinyldiaminopimelate aminotransferase: HB780_28590.
  (1E,3E)-4-Hydroxybuta-1,3-diene-1,2,4-tricarboxylate <=> (1E)-4-Oxobut-1-ene-1,2,4-tricarboxylate. (1E)-4-Oxobut-1-ene-1,2,4-tricarboxylate <=> (1E,3E)-4-Hydroxybuta-1,3-diene-1,2,4-tricarboxylate (R07839, EC 5.3.2.8). Catalysed by 4-oxalomesaconate tautomerase: HB780_17725.
  3-Sulfocatechol <=> 2-Hydroxymuconate. 3-Sulfocatechol + Oxygen + H2O <=> 2-Hydroxymuconate + Sulfite (R07795, EC 1.13.11.2). Catalysed by catechol 2,3-dioxygenase: HB780_31075.
  Chloroacetaldehyde <=> Chloroacetic acid. Chloroacetaldehyde + NAD+ + H2O <=> Chloroacetic acid + NADH + H+ (R05286, EC 1.2.1.3). Catalysed by aldehyde dehydrogenase (NAD+): HB780_07030, HB780_24360.
  Chloroacetic acid <=> Glycolate. Chloroacetic acid + H2O <=> Glycolate + Hydrochloric acid (R05287, EC 3.8.1.2, 3.8.1.3). Catalysed by 2-haloacid dehalogenase: HB780_07000; haloacetate dehalogenase: HB780_10255, HB780_13175.
  trans-3-Chloro-2-propene-1-ol <=> trans-3-Chloroallyl aldehyde. trans-3-Chloro-2-propene-1-ol + NAD+ <=> trans-3-Chloroallyl aldehyde + NADH + H+ (R05233, EC 1.1.1.1). Catalysed by alcohol dehydrogenase: HB780_17195, HB780_30905; S-(hydroxymethyl)glutathione dehydrogenase / alcohol dehydrogenase: HB780_16190.
  trans-3-Chloroallyl aldehyde <=> trans-3-Chloroacrylic acid. trans-3-Chloroallyl aldehyde + H2O <=> trans-3-Chloroacrylic acid + 2 H+ (R05237, EC 1.2.1.3). Catalysed by aldehyde dehydrogenase (NAD+): HB780_07030, HB780_24360.
  cis-3-Chloro-2-propene-1-ol <=> cis-3-Chloroallyl aldehyde. cis-3-Chloro-2-propene-1-ol + NAD+ <=> cis-3-Chloroallyl aldehyde + NADH + H+ (R05234, EC 1.1.1.1). Catalysed by alcohol dehydrogenase: HB780_17195, HB780_30905; S-(hydroxymethyl)glutathione dehydrogenase / alcohol dehydrogenase: HB780_16190.
  cis-3-Chloroallyl aldehyde <=> cis-3-Chloroacrylic acid. cis-3-Chloroallyl aldehyde + H2O <=> cis-3-Chloroacrylic acid + 2 H+ (R05238, EC 1.2.1.3). Catalysed by aldehyde dehydrogenase (NAD+): HB780_07030, HB780_24360.
  3-Vinylcatechol <=> 2-Hydroxy-6-oxoocta-2,4,7-trienoate. 3-Vinylcatechol + Oxygen <=> 2-Hydroxy-6-oxoocta-2,4,7-trienoate (R05404, EC 1.13.11.2). Catalysed by catechol 2,3-dioxygenase: HB780_31075.
  Phenylacetaldehyde <=> Phenylacetic acid. Phenylacetaldehyde + NAD+ + H2O <=> Phenylacetic acid + NADH + H+ (R02536, EC 1.2.1.39). Catalysed by phenylacetaldehyde dehydrogenase: HB780_12260.
  Phenylpropanoate <=> cis-3-(Carboxy-ethyl)-3,5-cyclo-hexadiene-1,2-diol. Phenylpropanoate + Oxygen + NADH + H+ <=> cis-3-(Carboxy-ethyl)-3,5-cyclo-hexadiene-1,2-diol + NAD+ (R06782, EC 1.14.12.19). Catalysed by 3-phenylpropionate/trans-cinnamate dioxygenase ferredoxin reductase component: HB780_05040, HB780_31505; 3-phenylpropionate/trans-cinnamate dioxygenase ferredoxin component: HB780_05035.
  4-Chlorocatechol <=> 5-Chloro-2-hydroxymuconic semialdehyde. 4-Chlorocatechol + Oxygen <=> 5-Chloro-2-hydroxymuconic semialdehyde (R05406, EC 1.13.11.2). Catalysed by catechol 2,3-dioxygenase: HB780_31075.
  Lactoyl-CoA <=> (S)-Lactate. Lactoyl-CoA + Acetate <=> (S)-Lactate + Acetyl-CoA (R05508, EC 2.8.3.1). Catalysed by propionate CoA-transferase: HB780_09295.
  Cyanuric acid <=> 1-Carboxybiuret. Cyanuric acid + H2O <=> 1-Carboxybiuret (R12332, EC 3.5.2.15). Catalysed by cyanuric acid amidohydrolase: HB780_09660.
  Urea-1-carboxylate <=> CO2. Urea-1-carboxylate + H2O <=> 2 CO2 + 2 Ammonia (R00005, EC 3.5.1.54). Catalysed by allophanate hydrolase: atzF (HB780_09680), atzF (HB780_11915).
  Biuret <=> Urea-1-carboxylate. Biuret + H2O <=> Urea-1-carboxylate + Ammonia (R05563, EC 3.5.1.84). Catalysed by biuret amidohydrolase: HB780_09655.
  D-Mannonate <=> 2-Dehydro-3-deoxy-D-gluconate. D-Mannonate <=> 2-Dehydro-3-deoxy-D-gluconate + H2O (R05606, EC 4.2.1.8). Catalysed by mannonate dehydratase: HB780_04565, uxuA (HB780_08035), uxuA (HB780_08975).
  Trimethylamine N-oxide <=> Trimethylamine. Trimethylamine + NADPH + H+ + Oxygen <=> Trimethylamine N-oxide + NADP+ + H2O (R05623, EC 1.14.13.148). Catalysed by trimethylamine monooxygenase: HB780_09375.
  N-Cyclohexylformamide <=> Cyclohexyl isocyanide. N-Cyclohexylformamide <=> Cyclohexyl isocyanide + H2O (R05771, EC 4.2.1.103). Catalysed by cyclohexyl-isocyanide hydratase: HB780_08580.
  Limonene-1,2-epoxide <=> Limonene-1,2-diol. Limonene-1,2-epoxide + H2O <=> Limonene-1,2-diol (R05784, EC 3.3.2.8). Catalysed by limonene-1,2-epoxide hydrolase: HB780_13500.
  1-Hydroxymethylnaphthalene <=> 1-Naphthaldehyde. 1-Hydroxymethylnaphthalene + NAD+ <=> 1-Naphthaldehyde + NADH + H+ (R06917, EC 1.1.1.1). Catalysed by alcohol dehydrogenase: HB780_17195, HB780_30905; S-(hydroxymethyl)glutathione dehydrogenase / alcohol dehydrogenase: HB780_16190.
  (2-Naphthyl)methanol <=> 2-Naphthaldehyde. (2-Naphthyl)methanol + NAD+ <=> 2-Naphthaldehyde + NADH + H+ (R06927, EC 1.1.1.1). Catalysed by alcohol dehydrogenase: HB780_17195, HB780_30905; S-(hydroxymethyl)glutathione dehydrogenase / alcohol dehydrogenase: HB780_16190.
  Phenylacetonitrile <=> 2-Phenylacetamide. Phenylacetonitrile + H2O <=> 2-Phenylacetamide (R07854, EC 4.2.1.84). Catalysed by nitrile hydratase subunit alpha: nthA; nitrile hydratase subunit beta: nthB.
  2-Phenylacetamide <=> Phenylacetic acid. 2-Phenylacetamide + H2O <=> Phenylacetic acid + Ammonia (R02540, EC 3.5.1.4). Catalysed by amidase: HB780_08185, HB780_10890, HB780_12000.
  Phenylacetonitrile <=> Phenylacetic acid. Phenylacetonitrile + 2 H2O <=> Phenylacetic acid + Ammonia (R07855, EC 3.5.5.1). Catalysed by nitrilase: HB780_11730.
  Bromoxynil <=> 3,5-Dibromo-4-hydroxybenzamide. Bromoxynil + H2O <=> 3,5-Dibromo-4-hydroxybenzamide (R07780, EC 4.2.1.84). Catalysed by nitrile hydratase subunit alpha: nthA; nitrile hydratase subunit beta: nthB.
  Benzonitrile <=> Benzoate. Benzonitrile + 2 H2O <=> Benzoate + Ammonia (R05591, EC 3.5.5.1). Catalysed by nitrilase: HB780_11730.
  Benzonitrile <=> Benzamide. Benzonitrile + H2O <=> Benzamide (R05596, EC 4.2.1.84). Catalysed by nitrile hydratase subunit alpha: nthA; nitrile hydratase subunit beta: nthB.
  Benzamide <=> Benzoate. Benzamide + H2O <=> Benzoate + Ammonia (R05590, EC 3.5.1.4). Catalysed by amidase: HB780_08185, HB780_10890, HB780_12000.
  Trinitrotoluene <=> 4-Hydroxylamino-2,6-dinitrotoluene. Trinitrotoluene + 2 NADPH + 2 H+ <=> 4-Hydroxylamino-2,6-dinitrotoluene + 2 NADP+ + H2O (R08014, EC 1.-.-.-). Catalysed by N-ethylmaleimide reductase: HB780_07565, HB780_07575, HB780_18905, HB780_26920.
  Trinitrotoluene <=> 4-Hydroxylamino-2,6-dinitrotoluene. Trinitrotoluene + 2 NADH + 2 H+ <=> 4-Hydroxylamino-2,6-dinitrotoluene + 2 NAD+ + H2O (R08017, EC 1.-.-.-). Catalysed by N-ethylmaleimide reductase: HB780_07565, HB780_07575, HB780_18905, HB780_26920.
  Trinitrotoluene <=> 2-Hydroxylamino-4,6-dinitrotoluene. Trinitrotoluene + 2 NADH + 2 H+ <=> 2-Hydroxylamino-4,6-dinitrotoluene + 2 NAD+ + H2O (R08042, EC 1.-.-.-). Catalysed by N-ethylmaleimide reductase: HB780_07565, HB780_07575, HB780_18905, HB780_26920.
  L-Fucose <=> L-Fucono-1,5-lactone. L-Fucose + NAD+ <=> L-Fucono-1,5-lactone + NADH + H+ (R08926, EC 1.1.1.122). Catalysed by D-threo-aldose 1-dehydrogenase: HB780_05160.
  L-Fuconate <=> 2-Dehydro-3-deoxy-L-fuconate. L-Fuconate <=> 2-Dehydro-3-deoxy-L-fuconate + H2O (R03688, EC 4.2.1.68). Catalysed by L-fuconate dehydratase: HB780_20710.
  2-Dehydro-3-deoxy-L-fuconate <=> 2,4-Diketo-3-deoxy-L-fuconate. 2-Dehydro-3-deoxy-L-fuconate + NAD+ <=> 2,4-Diketo-3-deoxy-L-fuconate + NADH + H+ (R10690, EC 1.1.1.434). Catalysed by 2-dehydro-3-deoxy-L-fuconate 4-dehydrogenase: HB780_22315.
  (4S)-Limonene-1,2-epoxide <=> (1R,2R,4S)-Limonene-1,2-diol. (4S)-Limonene-1,2-epoxide + H2O <=> (1R,2R,4S)-Limonene-1,2-diol (R09387, EC 3.3.2.8). Catalysed by limonene-1,2-epoxide hydrolase: HB780_13500.
  1D-chiro-Inositol <=> 1-Keto-D-chiro-inositol. 1D-chiro-Inositol + NAD+ <=> 1-Keto-D-chiro-inositol + NADH + H+ (R09951, EC 1.1.1.369). Catalysed by myo-inositol 2-dehydrogenase / D-chiro-inositol 1-dehydrogenase: iolG.
  1-Keto-D-chiro-inositol <=> 2,4,6/3,5-Pentahydroxycyclohexanone (R09952, EC 5.3.99.11). Catalysed by 2-keto-myo-inositol isomerase: HB780_05020.
  Methanesulfonic acid <=> Sulfite. Methanesulfonic acid + Reduced FMN + Oxygen <=> FMN + Sulfite + H2O + Formaldehyde (R10206, EC 1.14.14.34, 1.14.14.5). Catalysed by FMN reductase: msuE (HB780_08085); alkanesulfonate monooxygenase: HB780_11400, HB780_11485, HB780_11595, HB780_12945, ssuD (HB780_16980).
  Furfural <=> 2-Furoate. Furfural + H2O + Oxygen <=> 2-Furoate + Hydrogen peroxide (R10212). Catalysed by 5-(hydroxymethyl)furfural/furfural oxidase: HB780_12845.
  5-Hydroxymethyl-2-furaldehyde <=> 2,5-Furandicarboxylate. 5-Hydroxymethyl-2-furaldehyde + 3 Oxygen + 2 H2O <=> 2,5-Furandicarboxylate + 3 Hydrogen peroxide (R10858, EC 1.1.3.47). Catalysed by 5-(hydroxymethyl)furfural/furfural oxidase: HB780_12845.
  2-Aminoethylphosphonate <=> Phosphonoacetaldehyde. 2-Aminoethylphosphonate + Oxygen + H2O <=> Phosphonoacetaldehyde + Ammonia + Hydrogen peroxide (R13389, EC 1.5.3.27). Catalysed by 2-(methylaminoethyl)phosphonate oxidase: HB780_09810.
  Guanidine <=> Carboxyguanidine. ATP + Guanidine + HCO3- <=> ADP + Orthophosphate + Carboxyguanidine (R13626, EC 6.3.4.26). Catalysed by urea/guanidine carboxylase: uca (HB780_11910).
  Carboxyguanidine <=> Urea-1-carboxylate. Carboxyguanidine + H2O <=> Urea-1-carboxylate + Ammonia (R13628, EC 3.5.1.140). Catalysed by carboxyguanidine deiminase: HB780_11900; carboxyguanidine deiminase: HB780_11905.
  Triuret <=> 1-Carboxybiuret. Triuret + H2O <=> 1-Carboxybiuret + Ammonia (R13636, EC 3.5.2.-). Catalysed by triuret hydrolase: HB780_09670.

[Other genes on the map]
  HB780_03190: fucose-binding protein [K02431; EC 5.1.3.29]
  HB780_22460: ribose ABC transporter [K02431; EC 5.1.3.29]
  HB780_28440: transporter [K02431; EC 5.1.3.29]
  HB780_16665: (2Fe-2S)-binding protein [K04755]
  sfnG (HB780_04520): dimethyl sulfone monooxygenase SfnG [K17228; EC 1.14.14.35]
  HB780_12705: p-hydroxycinnamoyl CoA hydratase/lyase [K18383; EC 4.1.2.61]

The pathway described above: Microbial metabolism in diverse environments - Rhizobium lusitanum
KEGG pathway rls01120

[Modules complete in this genome]
  Pentose phosphate pathway (Pentose phosphate cycle) (M00004)
  Pentose phosphate pathway, oxidative phase, glucose-6P => ribulose-5P (M00006)
  Pentose phosphate pathway, non-oxidative phase, fructose-6P => ribose-5P (M00007)
  Entner-Doudoroff pathway, glucose-6P => glyceraldehyde-3P + pyruvate (M00008)
  Assimilatory nitrate reduction, nitrate => ammonia (M00531)
